# Metabolic pathways - Rhodococcus sp. BH4 (part 3 of 5)
KEGG pathway rhbh01100
Organism: Rhodococcus sp. BH4 (Prokaryotes > Bacteria > Actinomycetota > Rhodococcus)
Genes are placed on KEGG's reference pathway by orthology. The organism may not use every step.
Only part of this genome's gene assignments is listed here.

[Purine degradation, xanthine => urea (module M00546, partly present)]
Step 6: Allantoate <=> Urea. Allantoate + H2O <=> (S)-Ureidoglycolate + Urea (R02422, EC 3.5.3.4). Catalysed by allantoicase: A0W34_22985.

[Tyrosine degradation, tyrosine => homogentisate (module M00044, partly present)]
Step 1: L-Tyrosine <=> 3-(4-Hydroxyphenyl)pyruvate. L-Tyrosine + 2-Oxoglutarate <=> 3-(4-Hydroxyphenyl)pyruvate + L-Glutamate (R00734, EC 2.6.1.1, 2.6.1.9). Catalysed by aspartate aminotransferase: A0W34_01560; histidinol-phosphate aminotransferase: A0W34_01590, A0W34_16305, A0W34_17380, A0W34_24640.
Step 2: 3-(4-Hydroxyphenyl)pyruvate <=> Homogentisate. 3-(4-Hydroxyphenyl)pyruvate + Oxygen <=> Homogentisate + CO2 (R02521, EC 1.13.11.27). Catalysed by 4-hydroxyphenylpyruvate dioxygenase: A0W34_24310.
Step 3: Homogentisate <=> 4-Maleylacetoacetate. Homogentisate + Oxygen <=> 4-Maleylacetoacetate (R02519, EC 1.13.11.5). Catalysed by homogentisate 1,2-dioxygenase: A0W34_22760.
Step 4: 4-Maleylacetoacetate <=> 4-Fumarylacetoacetate. Reaction R03181.
Step 5: 4-Fumarylacetoacetate <=> Acetoacetate + Fumarate. Acetoacetate + Fumarate <=> 4-Fumarylacetoacetate + H2O (R01364, EC 3.7.1.2). Catalysed by fumarylacetoacetase: A0W34_22770.

[Molybdenum cofactor biosynthesis, GTP => molybdenum cofactor (module M00880, partly present)]
Step 1: GTP <=> (8S)-3',8-Cyclo-7,8-dihydroguanosine 5'-triphosphate. GTP + S-Adenosyl-L-methionine + Reduced acceptor <=> (8S)-3',8-Cyclo-7,8-dihydroguanosine 5'-triphosphate + 5'-Deoxyadenosine + L-Methionine + Acceptor (R09394, EC 4.1.99.22). Catalysed by GTP 3',8-cyclase: A0W34_11280.
Step 2: (8S)-3',8-Cyclo-7,8-dihydroguanosine 5'-triphosphate <=> Precursor Z. (8S)-3',8-Cyclo-7,8-dihydroguanosine 5'-triphosphate + H2O <=> Precursor Z + Diphosphate (R11372, EC 4.6.1.17). Catalysed by cyclic pyranopterin monophosphate synthase: A0W34_11270.
Step 3: Precursor Z <=> Molybdopterin. Precursor Z + 2 Thiocarboxy-[sulfur-carrier protein] <=> Molybdopterin + 2 Sulfur-carrier protein (R09395, EC 2.8.1.12). Catalysed by molybdopterin synthase catalytic subunit: A0W34_11265.
Step 4: Molybdopterin <=> Adenylated molybdopterin. Reaction R09726.
Step 5: Adenylated molybdopterin <=> Molybdoenzyme molybdenum cofactor. Adenylated molybdopterin + Molybdate <=> Molybdoenzyme molybdenum cofactor + AMP + H2O (R09735, EC 2.10.1.1). Catalysed by molybdopterin molybdotransferase: A0W34_10925, A0W34_11275, A0W34_21055.

[Adenine ribonucleotide degradation, AMP => Urate (module M00958, partly present)]
Step 1: AMP <=> IMP. Reaction R00181.
Step 2: IMP <=> Inosine. IMP + H2O <=> Inosine + Orthophosphate (R01126, EC 3.1.3.5). Catalysed by 5'-nucleotidase: A0W34_01585, A0W34_07045; 5'-nucleotidase: A0W34_07155.
Step 3: From the substrate of step 1: AMP <=> Adenosine. AMP + H2O <=> Adenosine + Orthophosphate (R00183, EC 3.1.3.5). Catalysed by 5'-nucleotidase: A0W34_01585, A0W34_07045; 5'-nucleotidase: A0W34_07155.
Step 4: Adenosine <=> Inosine. Adenosine + H2O <=> Inosine + Ammonia (R01560, EC 3.5.4.4). Catalysed by adenosine deaminase: A0W34_10180; purine-nucleoside/S-methyl-5'-thioadenosine phosphorylase / adenosine deaminase: A0W34_16825.
Step 5: Inosine <=> Hypoxanthine. Inosine + Orthophosphate <=> Hypoxanthine + alpha-D-Ribose 1-phosphate (R01863, EC 2.4.2.1). Catalysed by purine-nucleoside phosphorylase: A0W34_10220; purine-nucleoside/S-methyl-5'-thioadenosine phosphorylase / adenosine deaminase: A0W34_16825.
Step 6: Hypoxanthine <=> Xanthine. Reaction R01768 or R01769.
Step 7: Xanthine <=> Urate. Reaction R02103 or R02107.

[Phenylalanine biosynthesis, chorismate => phenylpyruvate => phenylalanine (module M00024, partly present)]
Step 1: Chorismate <=> Prephenate (R01715, EC 5.4.99.5). Catalysed by chorismate mutase: A0W34_21275.
Step 2: Prephenate <=> Phenylpyruvate. Prephenate <=> Phenylpyruvate + H2O + CO2 (R01373, EC 4.2.1.51). Catalysed by prephenate dehydratase: A0W34_01030.
Step 3: Phenylpyruvate <=> L-Phenylalanine. L-Phenylalanine + 2-Oxoglutarate <=> Phenylpyruvate + L-Glutamate (R00694, EC 2.6.1.1, 2.6.1.9). Catalysed by aspartate aminotransferase: A0W34_01560; histidinol-phosphate aminotransferase: A0W34_01590, A0W34_16305, A0W34_17380, A0W34_24640.

[Pyrimidine ribonucleotide biosynthesis, UMP => UDP/UTP,CDP/CTP (module M00052, partly present)]
Step 1: UMP <=> UDP. ATP + UMP <=> ADP + UDP (R00158, EC 2.7.4.22). Catalysed by uridylate kinase: pyrH (A0W34_12005).
Step 2: UDP <=> UTP. ATP + UDP <=> ADP + UTP (R00156, EC 2.7.4.6). Catalysed by nucleoside-diphosphate kinase: A0W34_18065.
Step 3: UTP <=> CTP. Reaction R00571 or R00573.
Step 4: CTP <=> CDP. ATP + CDP <=> ADP + CTP (R00570, EC 2.7.4.6). Catalysed by nucleoside-diphosphate kinase: A0W34_18065.

[Guanine ribonucleotide degradation, GMP => Urate (module M00959, partly present)]
Step 1: GMP <=> Guanosine. GMP + H2O <=> Guanosine + Orthophosphate (R01227, EC 3.1.3.5). Catalysed by 5'-nucleotidase: A0W34_01585, A0W34_07045; 5'-nucleotidase: A0W34_07155.
Step 2: Guanosine <=> Guanine. Guanosine + Orthophosphate <=> Guanine + alpha-D-Ribose 1-phosphate (R02147, EC 2.4.2.1). Catalysed by purine-nucleoside phosphorylase: A0W34_10220; purine-nucleoside/S-methyl-5'-thioadenosine phosphorylase / adenosine deaminase: A0W34_16825.
Step 3: Guanine <=> Xanthine. Guanine + H2O <=> Xanthine + Ammonia (R01676, EC 3.5.4.3). Catalysed by guanine deaminase: A0W34_20110.
Step 4: Xanthine <=> Urate. Reaction R02103 or R02107.

[Further reactions]
  Acetoacetyl-[acp] <=> (3R)-3-Hydroxybutanoyl-[acyl-carrier protein]. (3R)-3-Hydroxybutanoyl-[acyl-carrier protein] + NADP+ <=> Acetoacetyl-[acp] + NADPH + H+ (R04533, EC 1.1.1.100). Catalysed by 3-oxoacyl-[acyl-carrier protein] reductase: A0W34_30470.
  3-Oxohexanoyl-[acp] <=> (3R)-3-Hydroxyhexanoyl-[acyl-carrier protein]. (3R)-3-Hydroxyhexanoyl-[acyl-carrier protein] + NADP+ <=> 3-Oxohexanoyl-[acp] + NADPH + H+ (R04953, EC 1.1.1.100). Catalysed by 3-oxoacyl-[acyl-carrier protein] reductase: A0W34_30470.
  3-Oxooctanoyl-[acp] <=> (3R)-3-Hydroxyoctanoyl-[acyl-carrier protein]. (3R)-3-Hydroxyoctanoyl-[acyl-carrier protein] + NADP+ <=> 3-Oxooctanoyl-[acp] + NADPH + H+ (R04536, EC 1.1.1.100). Catalysed by 3-oxoacyl-[acyl-carrier protein] reductase: A0W34_30470.
  3-Oxodecanoyl-[acp] <=> (3R)-3-Hydroxydecanoyl-[acyl-carrier protein]. (3R)-3-Hydroxydecanoyl-[acyl-carrier protein] + NADP+ <=> 3-Oxodecanoyl-[acp] + NADPH (R04534, EC 1.1.1.100). Catalysed by 3-oxoacyl-[acyl-carrier protein] reductase: A0W34_30470.
  3-Oxododecanoyl-[acp] <=> (3R)-3-Hydroxydodecanoyl-[acyl-carrier protein]. (3R)-3-Hydroxydodecanoyl-[acyl-carrier protein] + NADP+ <=> 3-Oxododecanoyl-[acp] + NADPH + H+ (R04964, EC 1.1.1.100). Catalysed by 3-oxoacyl-[acyl-carrier protein] reductase: A0W34_30470.
  3-Oxotetradecanoyl-[acp] <=> (3R)-3-Hydroxytetradecanoyl-[acyl-carrier protein]. (3R)-3-Hydroxytetradecanoyl-[acyl-carrier protein] + NADP+ <=> 3-Oxotetradecanoyl-[acp] + NADPH + H+ (R04566, EC 1.1.1.100). Catalysed by 3-oxoacyl-[acyl-carrier protein] reductase: A0W34_30470.
  3-Oxohexadecanoyl-[acp] <=> (3R)-3-Hydroxypalmitoyl-[acyl-carrier protein]. (3R)-3-Hydroxypalmitoyl-[acyl-carrier protein] + NADP+ <=> 3-Oxohexadecanoyl-[acp] + NADPH + H+ (R04543, EC 1.1.1.100). Catalysed by 3-oxoacyl-[acyl-carrier protein] reductase: A0W34_30470.
  Acetyl-CoA <=> Malonyl-CoA. ATP + Acetyl-CoA + HCO3- <=> ADP + Orthophosphate + Malonyl-CoA (R00742, EC 6.4.1.2). Catalysed by acetyl-CoA carboxylase biotin carboxyl carrier protein: A0W34_10790; acetyl-CoA/propionyl-CoA/long-chain acyl-CoA carboxylase, biotin carboxylase, biotin carboxyl carrier protein: A0W34_10460; acetyl-CoA/propionyl-CoA carboxylase carboxyl transferase subunit: A0W34_17460.
  3-Hydroxypropionyl-CoA <=> Propenoyl-CoA. 3-Hydroxypropionyl-CoA <=> Propenoyl-CoA + H2O (R03045, EC 4.2.1.116, 4.2.1.17). Catalysed by enoyl-CoA hydratase: A0W34_11390, A0W34_18870; 3-hydroxyacyl-CoA dehydrogenase / enoyl-CoA hydratase / 3-hydroxybutyryl-CoA epimerase: A0W34_02065, A0W34_31475; 3-hydroxypropionyl-coenzyme A dehydratase: A0W34_01875.
  2-Methylfumaryl-CoA <=> 3-Methylfumaryl-CoA (R09283, EC 5.4.1.3). Catalysed by 2-methylfumaryl-CoA isomerase: A0W34_24875.
  Malonyl-CoA + Acyl-carrier protein <=> Malonyl-[acyl-carrier protein]. Malonyl-CoA + Acyl-carrier protein <=> CoA + Malonyl-[acyl-carrier protein] (R01626, EC 2.3.1.39). Catalysed by [acyl-carrier-protein] S-malonyltransferase: A0W34_17445.
  Long-chain acyl-[acyl-carrier protein] + Malonyl-[acyl-carrier protein] => Long-chain 3-oxoacyl-[acyl-carrier protein]. Long-chain acyl-[acyl-carrier protein] + Malonyl-[acyl-carrier protein] <=> Long-chain 3-oxoacyl-[acyl-carrier protein] + CO2 + Acyl-carrier protein (R13258, EC 2.3.1.293). Catalysed by meromycolic acid 3-oxoacyl-[acyl-carrier protein] synthase I: A0W34_29675.
  Very-long-chain acyl-[acyl-carrier protein] + Malonyl-[acyl-carrier protein] => Very-long-chain 3-oxoacyl-[acyl-carrier protein]. Very-long-chain acyl-[acyl-carrier protein] + Malonyl-[acyl-carrier protein] <=> Very-long-chain 3-oxoacyl-[acyl-carrier protein] + CO2 + Acyl-carrier protein (R13262, EC 2.3.1.293). Catalysed by meromycolic acid 3-oxoacyl-[acyl-carrier protein] synthase I: A0W34_29675.
  Ultra-long-chain mono-unsaturated acyl-[acyl-carrier protein] + Malonyl-[acyl-carrier protein] <=> Ultra-long-chain mono-unsaturated 3-oxo-fatty acyl-[acyl-carrier protein]. Ultra-long-chain mono-unsaturated acyl-[acyl-carrier protein] + Malonyl-[acyl-carrier protein] <=> Ultra-long-chain mono-unsaturated 3-oxo-fatty acyl-[acyl-carrier protein] + CO2 + Acyl-carrier protein (R13266, EC 2.3.1.293). Catalysed by meromycolic acid 3-oxoacyl-[acyl-carrier protein] synthase I: A0W34_29675.
  2-Hydroxymuconate semialdehyde <=> 2-Hydroxymuconate. 2-Hydroxymuconate semialdehyde + NAD+ + H2O <=> 2-Hydroxymuconate + NADH + H+ (R02762, EC 1.2.1.85). Catalysed by aminomuconate-semialdehyde/2-hydroxymuconate-6-semialdehyde dehydrogenase: A0W34_02445.
  gamma-Oxalocrotonate <=> 2-Hydroxy-2,4-pentadienoate. gamma-Oxalocrotonate <=> 2-Hydroxy-2,4-pentadienoate + CO2 (R02602, EC 4.1.1.77). Catalysed by 2-oxo-3-hexenedioate decarboxylase: A0W34_02450.
  2-Hydroxy-5-methyl-cis,cis-muconic semialdehyde <=> 2-Hydroxy-5-methyl-cis,cis-muconate. 2-Hydroxy-5-methyl-cis,cis-muconic semialdehyde + NAD+ + H2O <=> 2-Hydroxy-5-methyl-cis,cis-muconate + NADH + H+ (R05353, EC 1.2.1.85). Catalysed by aminomuconate-semialdehyde/2-hydroxymuconate-6-semialdehyde dehydrogenase: A0W34_02445.
  2-Oxo-5-methyl-cis-muconate <=> 2-Hydroxy-cis-hex-2,4-dienoate. 2-Oxo-5-methyl-cis-muconate <=> 2-Hydroxy-cis-hex-2,4-dienoate + CO2 (R05374, EC 4.1.1.77). Catalysed by 2-oxo-3-hexenedioate decarboxylase: A0W34_02450.
  3-Oxo-OPC8-CoA <=> OPC6-CoA. OPC6-CoA + Acetyl-CoA <=> CoA + 3-Oxo-OPC8-CoA (R07891, EC 2.3.1.16). Catalysed by acetyl-CoA acyltransferase: A0W34_00810, A0W34_04250, A0W34_04410, A0W34_07005, A0W34_13435, A0W34_23675, A0W34_23720, A0W34_24495, A0W34_24505, A0W34_24895, A0W34_26300, A0W34_27065, A0W34_29665, A0W34_29965, A0W34_30305.
  3-Oxo-OPC6-CoA <=> OPC4-CoA. OPC4-CoA + Acetyl-CoA <=> CoA + 3-Oxo-OPC6-CoA (R07895, EC 2.3.1.16). Catalysed by acetyl-CoA acyltransferase: A0W34_00810, A0W34_04250, A0W34_04410, A0W34_07005, A0W34_13435, A0W34_23675, A0W34_23720, A0W34_24495, A0W34_24505, A0W34_24895, A0W34_26300, A0W34_27065, A0W34_29665, A0W34_29965, A0W34_30305.
  3-Oxo-OPC4-CoA <=> (+)-7-Isojasmonic acid CoA. (+)-7-Isojasmonic acid CoA + Acetyl-CoA <=> CoA + 3-Oxo-OPC4-CoA (R07899, EC 2.3.1.16). Catalysed by acetyl-CoA acyltransferase: A0W34_00810, A0W34_04250, A0W34_04410, A0W34_07005, A0W34_13435, A0W34_23675, A0W34_23720, A0W34_24495, A0W34_24505, A0W34_24895, A0W34_26300, A0W34_27065, A0W34_29665, A0W34_29965, A0W34_30305.
  Pyruvate <=> Oxaloacetate. ATP + Pyruvate + HCO3- <=> ADP + Orthophosphate + Oxaloacetate (R00344, EC 6.4.1.1). Catalysed by pyruvate carboxylase: A0W34_11700.
  (2S)-Ethylmalonyl-CoA <=> (2R)-Ethylmalonyl-CoA (R09979, EC 5.1.99.1). Catalysed by methylmalonyl-CoA/ethylmalonyl-CoA epimerase: A0W34_18575.
  2-Oxoglutarate <=> L-Glutamate. L-Glutamate + NADP+ + H2O <=> 2-Oxoglutarate + Ammonia + NADPH + H+ (R00248, EC 1.4.1.13, 1.4.1.4). Catalysed by glutamate dehydrogenase (NADP+): A0W34_18320; glutamate synthase (NADPH) large chain: A0W34_00360, A0W34_15980, A0W34_27290; glutamate synthase (NADPH) small chain: gltD (A0W34_00365), gltD (A0W34_15975).
  D-Erythrose 4-phosphate + Glycerone phosphate <=> Sedoheptulose 1,7-bisphosphate. Sedoheptulose 1,7-bisphosphate <=> Glycerone phosphate + D-Erythrose 4-phosphate (R01829, EC 4.1.2.13). Catalysed by fructose-bisphosphate aldolase, class II: A0W34_06960.
  5'-Methylthioadenosine <=> S-Methyl-5-thio-D-ribose 1-phosphate. 5'-Methylthioadenosine + Orthophosphate <=> Adenine + S-Methyl-5-thio-D-ribose 1-phosphate (R01402, EC 2.4.2.28). Catalysed by purine-nucleoside/S-methyl-5'-thioadenosine phosphorylase / adenosine deaminase: A0W34_16825.
  Cobalt-precorrin 8 <=> Cobyrinate (R05814, EC 5.4.99.60). Catalysed by precorrin-8X/cobalt-precorrin-8 methylmutase: cobH (A0W34_15010).
  15-cis-Phytoene <=> all-trans-Phytofluene. 15-cis-Phytoene + Acceptor <=> all-trans-Phytofluene + Reduced acceptor (R09692, EC 1.3.99.28, 1.3.99.29, 1.3.99.31). Catalysed by phytoene desaturase: A0W34_16935.
  all-trans-Phytofluene <=> all-trans-zeta-Carotene. all-trans-Phytofluene + Acceptor <=> all-trans-zeta-Carotene + Reduced acceptor (R04787, EC 1.3.99.28, 1.3.99.29, 1.3.99.31). Catalysed by phytoene desaturase: A0W34_16935.
  all-trans-zeta-Carotene <=> all-trans-Neurosporene. all-trans-zeta-Carotene + Reduced acceptor + Oxygen <=> all-trans-Neurosporene + 2 H2O + Acceptor (R04798, EC 1.3.99.26, 1.3.99.28, 1.3.99.31). Catalysed by phytoene desaturase: A0W34_16935.
  all-trans-Neurosporene <=> Lycopene. all-trans-Neurosporene + Reduced acceptor + Oxygen <=> Lycopene + Acceptor + 2 H2O (R04800, EC 1.3.99.26, 1.3.99.31). Catalysed by phytoene desaturase: A0W34_16935.
  Pyruvate <=> (S)-2-Acetolactate. (S)-2-Acetolactate + CO2 <=> 2 Pyruvate (R00226, EC 2.2.1.6). Catalysed by acetolactate synthase I/II/III large subunit: A0W34_11555; acetolactate synthase I/III small subunit: A0W34_11560.
  (R)-2,3-Dihydroxy-3-methylbutanoate <=> 3-Methyl-2-oxobutanoic acid. (R)-2,3-Dihydroxy-3-methylbutanoate <=> 3-Methyl-2-oxobutanoic acid + H2O (R04441, EC 4.2.1.9). Catalysed by dihydroxy-acid dehydratase: A0W34_24275.
  2-Oxobutanoate <=> (S)-2-Aceto-2-hydroxybutanoate. Pyruvate + 2-Oxobutanoate <=> (S)-2-Aceto-2-hydroxybutanoate + CO2 (R08648, EC 2.2.1.6). Catalysed by acetolactate synthase I/II/III large subunit: A0W34_11555; acetolactate synthase I/III small subunit: A0W34_11560.
  (R)-2,3-Dihydroxy-3-methylpentanoate <=> (S)-3-Methyl-2-oxopentanoic acid. (R)-2,3-Dihydroxy-3-methylpentanoate <=> (S)-3-Methyl-2-oxopentanoic acid + H2O (R05070, EC 4.2.1.9). Catalysed by dihydroxy-acid dehydratase: A0W34_24275.
  Phosphoenolpyruvate <=> Pyruvate. ATP + Pyruvate <=> ADP + Phosphoenolpyruvate (R00200, EC 2.7.1.40). Catalysed by pyruvate kinase: A0W34_15970.
  Dolichyl phosphate D-mannose + [Protein]-L-serine <=> (Man)1 (Ser/Thr)1. Dolichyl phosphate D-mannose + [Protein]-L-serine <=> Dolichyl phosphate + G13027 (R07620, EC 2.4.1.109). Catalysed by dolichyl-phosphate-mannose-protein mannosyltransferase: A0W34_20955.
  5-Oxopentanoate <=> Glutarate. 5-Oxopentanoate + NAD+ + H2O <=> Glutarate + NADH + H+ (R02401, EC 1.2.1.20). Catalysed by succinate-semialdehyde dehydrogenase / glutarate-semialdehyde dehydrogenase: A0W34_00555, A0W34_03025, A0W34_21280, A0W34_25050, gabD2 (A0W34_28115).
  Glutaryl-CoA <=> Crotonoyl-CoA. Glutaryl-CoA + Electron-transferring flavoprotein <=> Crotonoyl-CoA + Reduced electron-transferring flavoprotein + CO2 (R02488, EC 1.3.8.6). Catalysed by glutaryl-CoA dehydrogenase: A0W34_23420.
  Precorrin 8X <=> Hydrogenobyrinate (R05177, EC 5.4.99.61). Catalysed by precorrin-8X/cobalt-precorrin-8 methylmutase: cobH.
  Hydrogenobyrinate a,c diamide <=> Cob(II)yrinate a,c diamide. Hydrogenobyrinate a,c diamide + Cobalt ion + ATP + H2O <=> Cob(II)yrinate a,c diamide + Orthophosphate + ADP + H+ (R05227, EC 6.6.1.2). Catalysed by cobaltochelatase CobN: cobN (A0W34_15000).
  1-(5-Phospho-D-ribosyl)-ATP <=> Phosphoribosyl-AMP. 1-(5-Phospho-D-ribosyl)-ATP + H2O <=> Phosphoribosyl-AMP + Diphosphate (R04035, EC 3.6.1.31). Catalysed by phosphoribosyl-ATP pyrophosphohydrolase: hisE (A0W34_15200).
  Phosphoribosyl-AMP <=> 5-(5-Phospho-D-ribosylaminoformimino)-1-(5-phosphoribosyl)-imidazole-4-carboxamide. Phosphoribosyl-AMP + H2O <=> 5-(5-Phospho-D-ribosylaminoformimino)-1-(5-phosphoribosyl)-imidazole-4-carboxamide (R04037, EC 3.5.4.19). Catalysed by phosphoribosyl-AMP cyclohydrolase: A0W34_16250.
  5-(5-Phospho-D-ribosylaminoformimino)-1-(5-phosphoribosyl)-imidazole-4-carboxamide <=> N-(5'-Phospho-D-1'-ribulosylformimino)-5-amino-1-(5''-phospho-D-ribosyl)-4-imidazolecarboxamide (R04640, EC 5.3.1.16). Catalysed by phosphoribosyl isomerase A: A0W34_16280.
  3-(Imidazol-4-yl)-2-oxopropyl phosphate <=> L-Histidinol phosphate. L-Histidinol phosphate + 2-Oxoglutarate <=> 3-(Imidazol-4-yl)-2-oxopropyl phosphate + L-Glutamate (R03243, EC 2.6.1.9). Catalysed by histidinol-phosphate aminotransferase: A0W34_01590, A0W34_16305, A0W34_17380, A0W34_24640.
  (S)-4-Amino-5-oxopentanoate <=> 5-Aminolevulinate. 5-Aminolevulinate <=> (S)-4-Amino-5-oxopentanoate (R02272, EC 5.4.3.8). Catalysed by glutamate-1-semialdehyde 2,1-aminomutase: A0W34_08195.
  Glycine <=> Ammonia. Glycine + Tetrahydrofolate + NAD+ <=> 5,10-Methylenetetrahydrofolate + Ammonia + CO2 + NADH + H+ (R01221, EC 1.4.1.27). Catalysed by dihydrolipoyl dehydrogenase: A0W34_07575, A0W34_22055, A0W34_28840.
  3-Ketoglutaryl-[acp] methyl ester <=> 3-Hydroxyglutaryl-[acp] methyl ester. 3-Ketoglutaryl-[acp] methyl ester + NADPH + H+ <=> 3-Hydroxyglutaryl-[acp] methyl ester + NADP+ (R10116, EC 1.1.1.100). Catalysed by 3-oxoacyl-[acyl-carrier protein] reductase: A0W34_30470.
  3-Ketopimeloyl-[acp] methyl ester <=> 3-Hydroxypimeloyl-[acp] methyl ester. 3-Ketopimeloyl-[acp] methyl ester + NADPH + H+ <=> 3-Hydroxypimeloyl-[acp] methyl ester + NADP+ (R10120, EC 1.1.1.100). Catalysed by 3-oxoacyl-[acyl-carrier protein] reductase: A0W34_30470.
  1-Deoxy-D-xylulose 5-phosphate + Iminoglycine + Thiocarboxy-[sulfur-carrier protein] <=> 2-[(2R,5Z)-2-Carboxy-4-methylthiazol-5(2H)-ylidene]ethyl phosphate. 1-Deoxy-D-xylulose 5-phosphate + Iminoglycine + Thiocarboxy-[sulfur-carrier protein] <=> 2-[(2R,5Z)-2-Carboxy-4-methylthiazol-5(2H)-ylidene]ethyl phosphate + Sulfur-carrier protein + 2 H2O (R10247, EC 2.8.1.10). Catalysed by thiazole synthase: thiG (A0W34_07305).
  2-Methoxy-6-all-trans-polyprenyl-1,4-benzoquinol <=> 5-Methoxy-2-methyl-3-(all-trans-polyprenyl)benzene-1,4-diol. S-Adenosyl-L-methionine + 2-Methoxy-6-all-trans-polyprenyl-1,4-benzoquinol <=> S-Adenosyl-L-homocysteine + 5-Methoxy-2-methyl-3-(all-trans-polyprenyl)benzene-1,4-diol (R09737, EC 2.1.1.201). Catalysed by demethylmenaquinone methyltransferase / 2-methoxy-6-polyprenyl-1,4-benzoquinol methylase: A0W34_08395.
  L-Homocysteine <=> L-Methionine. 5-Methyltetrahydropteroyltri-L-glutamate + L-Homocysteine <=> Tetrahydropteroyltri-L-glutamate + L-Methionine (R04405, EC 2.1.1.14). Catalysed by 5-methyltetrahydropteroyltriglutamate--homocysteine methyltransferase: A0W34_22740.
  4-Methylbenzyl alcohol <=> p-Tolualdehyde. 4-Methylbenzyl alcohol + NAD+ <=> p-Tolualdehyde + NADH + H+ (R05282, EC 1.1.1.90). Catalysed by aryl-alcohol dehydrogenase: A0W34_23110.
  2-Methylbenzyl alcohol <=> 2-Methylbenzaldehyde. 2-Methylbenzyl alcohol + NAD+ <=> 2-Methylbenzaldehyde + NADH + H+ (R05348, EC 1.1.1.90). Catalysed by aryl-alcohol dehydrogenase: A0W34_23110.
  3-Methylbenzyl alcohol <=> 3-Methylbenzaldehyde. 3-Methylbenzyl alcohol + NAD+ <=> 3-Methylbenzaldehyde + NADH + H+ (R05347, EC 1.1.1.90). Catalysed by aryl-alcohol dehydrogenase: A0W34_23110.
  (Z)-But-2-ene-1,2,3-tricarboxylate <=> (2S,3R)-3-Hydroxybutane-1,2,3-tricarboxylate. (2S,3R)-3-Hydroxybutane-1,2,3-tricarboxylate <=> (Z)-But-2-ene-1,2,3-tricarboxylate + H2O (R04425, EC 4.2.1.99). Catalysed by aconitate hydratase A / 2-methylisocitrate dehydratase: acnA.
  3-Methylbutanoyl-CoA <=> 3-Methylcrotonyl-CoA. 3-Methylbutanoyl-CoA + FAD <=> 3-Methylcrotonyl-CoA + FADH2 (R04095, EC 1.3.8.7). Catalysed by acyl-CoA dehydrogenase: A0W34_01135, A0W34_12355, A0W34_26335.
  (S)-3-Hydroxy-3-methylglutaryl-CoA <=> Acetoacetate. (S)-3-Hydroxy-3-methylglutaryl-CoA <=> Acetyl-CoA + Acetoacetate (R01360, EC 4.1.3.4). Catalysed by hydroxymethylglutaryl-CoA lyase: A0W34_02270.
  D-Mannose 1-phosphate <=> GDP-mannose. GTP + D-Mannose 1-phosphate <=> Diphosphate + GDP-mannose (R00885, EC 2.7.7.13). Catalysed by mannose-1-phosphate guanylyltransferase: A0W34_10600.
  4-(Cytidine 5'-diphospho)-2-C-methyl-D-erythritol <=> 2-Phospho-4-(cytidine 5'-diphospho)-2-C-methyl-D-erythritol. 4-(Cytidine 5'-diphospho)-2-C-methyl-D-erythritol + ATP <=> 2-Phospho-4-(cytidine 5'-diphospho)-2-C-methyl-D-erythritol + ADP (R05634, EC 2.7.1.148). Catalysed by 4-diphosphocytidyl-2-C-methyl-D-erythritol kinase: A0W34_20865.
  Oxaloacetate <=> L-Aspartate. L-Aspartate + 2-Oxoglutarate <=> Oxaloacetate + L-Glutamate (R00355, EC 2.6.1.1). Catalysed by aspartate aminotransferase: A0W34_01560.
  L-Glutamate <=> N-Acetyl-L-glutamate. Acetyl-CoA + L-Glutamate <=> CoA + N-Acetyl-L-glutamate (R00259, EC 2.3.1.1). Catalysed by N-acetylglutamate synthase: A0W34_07345.
  Indoleglycerol phosphate <=> Indole. Indoleglycerol phosphate <=> Indole + D-Glyceraldehyde 3-phosphate (R02340, EC 4.2.1.20). Catalysed by tryptophan synthase alpha chain: A0W34_16000; tryptophan synthase beta chain: A0W34_16005; tryptophan synthase beta chain: A0W34_04130.
  Pantetheine 4'-phosphate <=> Dephospho-CoA. ATP + Pantetheine 4'-phosphate <=> Diphosphate + Dephospho-CoA (R03035, EC 2.7.7.3). Catalysed by pantetheine-phosphate adenylyltransferase: A0W34_11710.
  Acetate <=> Acetyl-CoA. ATP + Acetate + CoA <=> AMP + Diphosphate + Acetyl-CoA (R00235, EC 6.2.1.1). Catalysed by acetyl-CoA synthetase: A0W34_02575, A0W34_12075, A0W34_27700.
  2-Aminomuconate semialdehyde <=> 2-Aminomuconate. 2-Aminomuconate semialdehyde + NAD+ + H2O <=> 2-Aminomuconate + H+ + NADH (R03889, EC 1.2.1.32). Catalysed by aminomuconate-semialdehyde/2-hydroxymuconate-6-semialdehyde dehydrogenase: A0W34_02445.
  10-Formyltetrahydrofolate <=> 5,10-Methenyltetrahydrofolate. 5,10-Methenyltetrahydrofolate + H2O <=> 10-Formyltetrahydrofolate + H+ (R01655, EC 3.5.4.9). Catalysed by methylenetetrahydrofolate dehydrogenase (NADP+) / methenyltetrahydrofolate cyclohydrolase: A0W34_09935, A0W34_15955.
  5,10-Methenyltetrahydrofolate <=> 5,10-Methylenetetrahydrofolate. 5,10-Methylenetetrahydrofolate + NADP+ <=> 5,10-Methenyltetrahydrofolate + NADPH (R01220, EC 1.5.1.5). Catalysed by methylenetetrahydrofolate dehydrogenase (NADP+) / methenyltetrahydrofolate cyclohydrolase: A0W34_09935, A0W34_15955.
  5,10-Methylenetetrahydrofolate <=> 5-Methyltetrahydrofolate. 5-Methyltetrahydrofolate + NAD+ <=> 5,10-Methylenetetrahydrofolate + NADH + H+ (R07168, EC 1.5.1.54). Catalysed by methylenetetrahydrofolate reductase (NADH): A0W34_16925.
  Thiamin monophosphate <=> Thiamine. Thiamin monophosphate + H2O <=> Thiamine + Orthophosphate (R02135, EC 3.1.3.1). Catalysed by alkaline phosphatase: A0W34_09835.
  2-trans,6-trans-Farnesal <=> Farnesoic acid. 2-trans,6-trans-Farnesal + NAD+ + H2O <=> Farnesoic acid + NADH + H+ (R08146, EC 1.2.1.3). Catalysed by aldehyde dehydrogenase (NAD+): A0W34_02705, A0W34_05250, A0W34_16150, A0W34_23760, A0W34_29525, A0W34_30045, A0W34_30215, A0W34_30360.
  L-Glutamine <=> Carbamoyl phosphate. 2 ATP + L-Glutamine + HCO3- + H2O <=> 2 ADP + Orthophosphate + L-Glutamate + Carbamoyl phosphate (R00575, EC 6.3.5.5). Catalysed by carbamoyl-phosphate synthase large subunit: carB (A0W34_14285).
  N-Carbamoyl-L-aspartate <=> (S)-Dihydroorotate. (S)-Dihydroorotate + H2O <=> N-Carbamoyl-L-aspartate (R01993, EC 3.5.2.3). Catalysed by dihydroorotase: pyrC (A0W34_14270).
  (S)-Malate <=> Glyoxylate. (S)-Malate + CoA <=> Acetyl-CoA + H2O + Glyoxylate (R00472, EC 2.3.3.9). Catalysed by malate synthase: A0W34_15370.
  5-Amino-6-(1-D-ribitylamino)uracil <=> 5-Amino-5-(4-hydroxybenzyl)-6-(D-ribitylimino)-5,6-dihydrouracil. 5-Amino-6-(1-D-ribitylamino)uracil + L-Tyrosine + S-Adenosyl-L-methionine <=> 5-Amino-5-(4-hydroxybenzyl)-6-(D-ribitylimino)-5,6-dihydrouracil + Iminoglycine + L-Methionine + 5'-Deoxyadenosine (R12161, EC 2.5.1.147). Catalysed by FO synthase: fbiC (A0W34_20015).
  5-Amino-5-(4-hydroxybenzyl)-6-(D-ribitylimino)-5,6-dihydrouracil <=> 7,8-Didemethyl-8-hydroxy-5-deazariboflavin. 5-Amino-5-(4-hydroxybenzyl)-6-(D-ribitylimino)-5,6-dihydrouracil + S-Adenosyl-L-methionine <=> 7,8-Didemethyl-8-hydroxy-5-deazariboflavin + Ammonia + L-Methionine + 5'-Deoxyadenosine (R12162, EC 4.3.1.32). Catalysed by FO synthase: fbiC.
  (2S)-Lactyl-2-diphospho-5'-guanosine + 7,8-Didemethyl-8-hydroxy-5-deazariboflavin <=> Coenzyme F420-0. 7,8-Didemethyl-8-hydroxy-5-deazariboflavin + (2S)-Lactyl-2-diphospho-5'-guanosine <=> Coenzyme F420-0 + GMP (R09398, EC 2.7.8.28). Catalysed by LPPG:FO 2-phospho-L-lactate transferase: A0W34_10620.
  8-Amino-7-oxononanoate <=> 7,8-Diaminononanoate. S-Adenosyl-L-methionine + 8-Amino-7-oxononanoate <=> S-Adenosyl-4-methylthio-2-oxobutanoate + 7,8-Diaminononanoate (R03231, EC 2.6.1.62). Catalysed by adenosylmethionine---8-amino-7-oxononanoate aminotransferase: A0W34_16570.
  D-Glucose 1-phosphate <=> ADP-glucose. ATP + D-Glucose 1-phosphate <=> Diphosphate + ADP-glucose (R00948, EC 2.7.7.27). Catalysed by glucose-1-phosphate adenylyltransferase: A0W34_19905.
  L-Cystathionine <=> L-Cysteine. L-Cystathionine + H2O <=> L-Cysteine + Ammonia + 2-Oxobutanoate (R01001, EC 4.4.1.1). Catalysed by cystathionine gamma-lyase: A0W34_11655.
  Ammonia <=> L-Glutamine. ATP + L-Glutamate + Ammonia <=> ADP + Orthophosphate + L-Glutamine (R00253, EC 6.3.1.2). Catalysed by glutamine synthetase: A0W34_17190, A0W34_17315, A0W34_18310, A0W34_24545, A0W34_28925.
  (2R)-O-Phospho-3-sulfolactate <=> (2R)-3-Sulfolactate. (2R)-O-Phospho-3-sulfolactate + H2O <=> (2R)-3-Sulfolactate + Orthophosphate (R05789, EC 3.1.3.71). Catalysed by 2-phosphosulfolactate phosphatase: A0W34_27225.
  (2R)-3-Sulfolactate <=> 3-Sulfopyruvate. (2R)-3-Sulfolactate + NAD+ <=> 3-Sulfopyruvate + NADH + H+ (R07136, EC 1.1.1.37). Catalysed by malate dehydrogenase: A0W34_13955.
  N(gamma)-Acetyldiaminobutyrate <=> Ectoine. N(gamma)-Acetyldiaminobutyrate <=> H2O + Ectoine (R06979, EC 4.2.1.108). Catalysed by L-ectoine synthase: ectC (A0W34_18020).
  L-Aspartate <=> beta-Alanine. L-Aspartate <=> beta-Alanine + CO2 (R00489, EC 4.1.1.11). Catalysed by aspartate 1-decarboxylase: A0W34_03370.
  (R)-Pantoate + beta-Alanine <=> Pantothenate. ATP + (R)-Pantoate + beta-Alanine <=> AMP + Diphosphate + Pantothenate (R02473, EC 6.3.2.1). Catalysed by pantoate--beta-alanine ligase: A0W34_03365.
  Dephospho-CoA <=> CoA. ATP + Dephospho-CoA <=> ADP + CoA (R00130, EC 2.7.1.24). Catalysed by dephospho-CoA kinase: coaE (A0W34_15850).
  3-Aminopropanal <=> beta-Alanine. 3-Aminopropanal + NAD+ + H2O <=> beta-Alanine + NADH + H+ (R00904, EC 1.2.1.3). Catalysed by aldehyde dehydrogenase (NAD+): A0W34_02705, A0W34_05250, A0W34_16150, A0W34_23760, A0W34_29525, A0W34_30045, A0W34_30215, A0W34_30360.
  L-Glutamate + L-Cysteine <=> gamma-L-Glutamyl-L-cysteine. ATP + L-Glutamate + L-Cysteine <=> ADP + Orthophosphate + gamma-L-Glutamyl-L-cysteine (R00894, EC 6.3.2.2). Catalysed by glutamate---cysteine ligase / carboxylate-amine ligase: A0W34_27735.
  gamma-L-Glutamyl-L-cysteine + Hercynine <=> gamma-L-Glutamyl-S-(hercyn-2-yl)-L-cysteine S-oxide. Hercynine + gamma-L-Glutamyl-L-cysteine + Oxygen <=> gamma-L-Glutamyl-S-(hercyn-2-yl)-L-cysteine S-oxide + H2O (R11013, EC 1.14.99.50). Catalysed by gamma-glutamyl hercynylcysteine S-oxide synthase: A0W34_20700.
  Glycolipid 4 <=> Glycolipid 5. UDP-alpha-D-galactofuranose + Glycolipid 4 <=> UDP + Glycolipid 5 (R12080, EC 2.4.1.288). Catalysed by galactofuranosylgalactofuranosylrhamnosyl-N-acetylglucosaminyl-diphospho-decaprenol beta-1,5/1,6-galactofuranosyltransferase: A0W34_01150, A0W34_01345.
  S-Adenosyl-L-methionine <=> S-Adenosyl-L-homocysteine. S-Adenosyl-L-methionine + DNA cytosine <=> S-Adenosyl-L-homocysteine + 5-Methylcytosine in DNA (R04858, EC 2.1.1.37). Catalysed by DNA (cytosine-5)-methyltransferase 1: A0W34_18845.
  N4-Acetylaminobutanal <=> 4-Acetamidobutanoate. N4-Acetylaminobutanal + NAD+ + H2O <=> 4-Acetamidobutanoate + NADH + H+ (R05050, EC 1.2.1.3). Catalysed by aldehyde dehydrogenase (NAD+): A0W34_02705, A0W34_05250, A0W34_16150, A0W34_23760, A0W34_29525, A0W34_30045, A0W34_30215, A0W34_30360.
  L-Glutamyl 5-phosphate <=> L-Glutamate 5-semialdehyde. L-Glutamate 5-semialdehyde + Orthophosphate + NADP+ <=> L-Glutamyl 5-phosphate + NADPH + H+ (R03313, EC 1.2.1.41). Catalysed by glutamate-5-semialdehyde dehydrogenase: proA (A0W34_17980).
